AGORA2 Helicobacter pylori F30: Reactions with no subsystem
Organism: Helicobacter pylori F30
1 reaction.

1. bio1
   0.0030965 10-Formyltetrahydrofolate + 0.0030965 2-Demethylmenaquinone 8 + 0.0030965 5-Methyltetrahydrofolate + 0.0030965 acyl carrier protein + 0.025011 Peptidoglycan polymer (n subunits) + 0.0030965 Adenosylcobalamin + 0.42793 L-alanine + 0.0030965 S-Adenosyl-L-methionine + 0.2467 L-arginine + 0.20083 L-asparagine + 0.20083 L-aspartate + 40.1102 ATP + 0.0030965 calcium(2+) + 0.0030965 Chloride + 0.010648 cardiolipin (tetraoctadecanoyl, n-C18:0) + 0.010648 cardiolipin (14-methyl-hexadecanoyl, anteiso-C17) + 0.010648 cardiolipin (15-methyl-hexadecanoyl, iso-C17) + 0.0030965 Coenzyme A + 0.0030965 Co2+ + 0.025011 core oligosaccharide lipid A + 0.084104 CTP + 0.0030965 Cu2+ + 0.076147 L-cysteine + 0.019612 dATP + 0.012434 dCTP + 0.012434 dGTP + DNA replication + 0.02504 dTDP-L-rhamnose + 0.019612 dTTP + 0.0030965 Flavin adenine dinucleotide oxidized + 0.0030965 Fe2+ + 0.0030965 Fe3+ + 0.21909 L-glutamine + 0.21909 L-glutamate + 0.50987 Glycine + 0.0030965 Reduced glutathione + 0.13541 GTP + 35.5403 Water + 0.079264 L-histidine + 0.2418 L-isoleucine + 0.0030965 potassium + 0.02504 KDO(2)-lipid IV(A) with laurate + 0.37539 L-leucine + 0.28544 L-lysine + 0.1278 L-methionine + 0.0030965 magnesium + 0.0030965 Mn2+ + 0.0030965 Menaquinone 8 + 0.0030965 Nicotinamide adenine dinucleotide + 0.0030965 Nicotinamide adenine dinucleotide phosphate + 0.010648 phosphatidylethanolamine (dioctadecanoyl, n-C18:0) + 0.010648 Phosphatidylethanolamine (14-methyl-hexadecanoyl, anteiso-C17) + 0.010648 Phosphatidylethanolamine (15-methyl-hexadecanoyl, iso-C17) + 0.010648 Phosphatidylglycerol (dioctadecanoyl, n-C18:0) + 0.010648 Phosphatidylglycerol (14-methyl-hexadecanoyl, anteiso-C17) + 0.010648 Phosphatidylglycerol (15-methyl-hexadecanoyl, iso-C17) + 0.15452 L-phenylalanine + 0.0030965 Protoheme + 0.18435 L-proline + Protein biosynthesis + 0.0030965 Putrescine + 0.0030965 Pyridoxal 5-phosphate + 0.0030965 Ubiquinone-8 + 0.0030965 Riboflavin + RNA transcription + 0.17946 L-serine + 0.0030965 Siroheme + 0.0030965 sulfate + 0.0030965 Spermidine + 0.0030965 5,6,7,8-Tetrahydrofolate + 0.0030965 Thiamine diphosphate + 0.21107 L-threonine + 0.047202 L-tryptophan + 0.12068 L-tyrosine + 0.025011 Undecaprenyl diphosphate + 0.090832 UTP + 0.35223 L-valine + 0.0030965 Zinc → 0.025011 Peptidoglycan polymer (n-1 subunits) + 40 ADP + 0.0030965 apoprotein + Produced biomass + 0.0030965 Cobinamide + 0.0030965 5,6-Dimethylbenzimidazole + 40 proton + 39.9969 hydrogenphosphate + 0.48461 Diphosphate  (cytoplasm)